modelSCE_COL (edkerk/pcSecYeastSpecies): Transport (part 31 of 50)
Organism: Saccharomyces cerevisiae S288C
9744 reactions and 290 genes.
The model file names no subsystems; reactions are grouped by the subsystem or pathway that their identifiers have in BiGG, VMH, KEGG or MetaCyc, so a group may be only a fragment of its pathway.

reaction | equation | compartment | EC | gene rule | PMID
r_1219_4_fwd_complex_formation | YKR039W_folding [cell envelope] → r_1219_4_fwd_complex [cytoplasm] | several | - | - | -
r_1219_4_rvs_complex_formation | YKR039W_folding [cell envelope] → r_1219_4_rvs_complex [cytoplasm] | several | - | - | -
r_1223_5_fwd_complex_formation | YKR039W_folding [cell envelope] → r_1223_5_fwd_complex [cytoplasm] | several | - | - | -
r_1223_5_rvs_complex_formation | YKR039W_folding [cell envelope] → r_1223_5_rvs_complex [cytoplasm] | several | - | - | -
r_1224_5_fwd_complex_formation | YKR039W_folding [cell envelope] → r_1224_5_fwd_complex [cytoplasm] | several | - | - | -
r_1224_5_rvs_complex_formation | YKR039W_folding [cell envelope] → r_1224_5_rvs_complex [cytoplasm] | several | - | - | -
r_1238_2_fwd_complex_formation | YKR039W_folding [cell envelope] → r_1238_2_fwd_complex [cytoplasm] | several | - | - | -
r_1238_2_rvs_complex_formation | YKR039W_folding [cell envelope] → r_1238_2_rvs_complex [cytoplasm] | several | - | - | -
r_1260_3_fwd_complex_formation | YKR039W_folding [cell envelope] → r_1260_3_fwd_complex [cytoplasm] | several | - | - | -
r_1260_3_rvs_complex_formation | YKR039W_folding [cell envelope] → r_1260_3_rvs_complex [cytoplasm] | several | - | - | -
r_1907_fwd_complex_formation | YKR039W_folding [cell envelope] → r_1907_fwd_complex [cytoplasm] | several | - | - | -
r_1907_rvs_complex_formation | YKR039W_folding [cell envelope] → r_1907_rvs_complex [cytoplasm] | several | - | - | -
r_3545_fwd_complex_formation | YKR039W_folding [cell envelope] → r_3545_fwd_complex [cytoplasm] | several | - | - | -
r_3545_rvs_complex_formation | YKR039W_folding [cell envelope] → r_3545_rvs_complex [cytoplasm] | several | - | - | -
r_4469_fwd_complex_formation | YKR039W_folding [cell envelope] → r_4469_fwd_complex [cytoplasm] | several | - | - | -
r_4469_rvs_complex_formation | YKR039W_folding [cell envelope] → r_4469_rvs_complex [cytoplasm] | several | - | - | -
YKR043C_importing_n: Importing YKR043C into n | YKR043C_peptide [cytoplasm] → YKR043C_peptide [nucleus] | several | - | - | -
YKR043C_subunit_export_n: export YKR043C subunit from n | YKR043C_subunit [nucleus] → YKR043C_subunit [cytoplasm] | several | - | - | -
YKR052C_importing_m: Importing YKR052C into m | YKR052C_peptide [cytoplasm] → YKR052C_peptide [mitochondrion] | several | - | - | -
YKR052C_subunit_export_m: export YKR052C subunit from m | YKR052C_subunit [mitochondrion] → YKR052C_subunit [cytoplasm] | several | - | - | -
YKR053C_Post_translation_PSTA_sec_BIP_NEFS_complex | 10 H2O [cytoplasm] + 10 ATP [cytoplasm] + YKR053C_translocate_3 [cytoplasm] → 10 H+ [cytoplasm] + 10 phosphate [cytoplasm] + 10 ADP [cytoplasm] + YKR053C [endoplasmic reticulum] | several | - | - | -
YKR053C_ERADM_sec_Sbh1p_Sss1p_Ssh1p_Cdc48p_Ubx2p_Ufd1p_Npl4p_complex: YKR053C M9 ERADM sec Sbh1p Sss1p Ssh1p Cdc48p Ubx2p Ufd1p Npl4p complex | 8 Ubiquitin_for_Transfer [cytoplasm] + YKR053C_M9_misf_G5 [endoplasmic reticulum] → 8 Ubiquitin [cytoplasm] + YKR053C_M9_misf_G6 [cytoplasm] | several | - | - | -
YKR053C_ERAD7A_sec_Dsk2p_Rad23p_Png1p_Uba1p_complex: YKR053C M9 ERAD sec Dsk2p Rad23p Png1p Uba1p complex | YKR053C_M9_misf_G6 [cytoplasm] → 2 N-acetyl-alpha-D-glucosamine 1-phosphate [cytoplasm] + 7 D-mannose [endoplasmic reticulum] + YKR053C_misfolding [cytoplasm] | several | - | - | -
YKR053C_COPII_ERGL_sec_Sec13p_Sec31p_Sec16p_Sed4p_Sec5p_Sec17p_complex: YKR053C_M8_COPII_common_ERGLA_Sec12p_Sar1p_Sec23p_Sec24p_Erv29p COPII formation | YKR053C_M8_COP_coated [endoplasmic reticulum] → YKR053C_M8_COP_coated [cytoplasm] | several | - | - | -
YKR053C_COPII_ERGL_sec_Ypt1p_Uso1p_bug1p_Bet3p_Bet5p_Trs20p_Trs23p_Trs31p_Trs33p_complex: YKR053C_M8_COPII_common_ERGLA_Ypt1p_Uso1p_bug1p_Bet3p_Bet5p_Trs20p_Trs23p_Trs31p_Trs33p COPII fusion | H2O [cytoplasm] + GTP [cytoplasm] + YKR053C_M8_COP_coated [cytoplasm] → H+ [cytoplasm] + phosphate [cytoplasm] + GDP [cytoplasm] + YKR053C_M8 [Golgi] | several | - | - | -
YKR053C_GLER_COPI_formation_sec_Arf1p_Gea1p_Gea2p_Rer1p_Erd2p_Cop1p_Sec26p_Sec27p_Sec21p_Ret2p_Sec28p_Ret3p_complex: YKR053C M8 GNG G4 mature GLER COPI formation Arf1p Gea1p Gea2p Rer1p Erd2p Cop1p Sec26p Sec27p Sec21p Ret2p Sec28p Ret3p | 2 H2O [cytoplasm] + 2 GTP [cytoplasm] + YKR053C_M8_GNG_G4_mature [Golgi] → 2 H+ [cytoplasm] + 2 phosphate [cytoplasm] + 2 GDP [cytoplasm] + YKR053C_M8_GNG_G4_mature_COPI_G1 [cytoplasm] | several | - | - | -
YKR053C_GLER_COPI_uncoating_and_fission_sec_Rer1p_Ret2p_Cop1p_Sec27p_Sec21p_Bet1p_complex: YKR053C M8 GNG G4 mature GLER COPI uncoating and fission Rer1p Ret2p Cop1p Sec27p Sec21p Bet1p | YKR053C_M8_GNG_G4_mature_COPI_G1 [cytoplasm] → YKR053C_mature [endoplasmic reticulum] | several | - | - | -
YKR053C_GLER3_Final_demand: YKR053C_M8_GNG_G4_mature_GLER3_final demand | YKR053C_mature [endoplasmic reticulum] → YKR053C_folding [endoplasmic reticulum membrane] | several | - | - | -
r_1004_2_complex_formation | YKR053C_folding [endoplasmic reticulum membrane] → r_1004_2_complex [cytoplasm] | several | - | - | -
r_1005_2_complex_formation | YKR053C_folding [endoplasmic reticulum membrane] → r_1005_2_complex [cytoplasm] | several | - | - | -
YKR058W_co_translation_TC_sec_SPC_complex: YKR058W Signal peptidase | H2O [cytoplasm] + YKR058W_translocate_3 [cytoplasm] → YKR058W [endoplasmic reticulum] + YKR058W_sp [endoplasmic reticulum] | several | - | - | -
YKR058W_export_sp_to_c: YKR058W_export sp to cytosol | YKR058W_sp [endoplasmic reticulum] → YKR058W_sp [cytoplasm] | several | - | - | -
YKR058W_ERADL_sec_Sbh1p_Sss1p_Ssh1p_Cdc48p_Ubx2p_Ufd1p_Npl4p_complex: YKR058W_OG_M1_Survaliancecplx formation of misfoled protein_Yos9p_Hrd1p_Hrd3p | 8 Ubiquitin_for_Transfer [cytoplasm] + YKR058W_OG_M1_misf_G5 [endoplasmic reticulum] → 8 Ubiquitin [cytoplasm] + YKR058W_OG_M1_misf_G6 [cytoplasm] | several | - | - | -
YKR058W_ERAD7B_sec_Dsk2p_Rad23p_Png1p_Uba1p_complex: YKR058W OG M1 ERAD sec Dsk2p Rad23p Png1p Uba1p complex | YKR058W_OG_M1_misf_G6 [cytoplasm] → 2 D-mannose [endoplasmic reticulum] + YKR058W_misfolding [cytoplasm] | several | - | - | -
YKR058W_COPII_ERGL_sec_Sec13p_Sec31p_Sec16p_Sed4p_Sec5p_Sec17p_complex: YKR058W_OG_M1_COPII_common_ERGLA_Sec12p_Sar1p_Sec23p_Sec24p_Erv29p COPII formation | YKR058W_OG_M1_COP_coated [endoplasmic reticulum] → YKR058W_OG_M1_COP_coated [cytoplasm] | several | - | - | -
YKR058W_COPII_ERGL_sec_Ypt1p_Uso1p_bug1p_Bet3p_Bet5p_Trs20p_Trs23p_Trs31p_Trs33p_complex: YKR058W_OG_M1_COPII_common_ERGLA_Ypt1p_Uso1p_bug1p_Bet3p_Bet5p_Trs20p_Trs23p_Trs31p_Trs33p COPII fusion | H2O [cytoplasm] + GTP [cytoplasm] + YKR058W_OG_M1_COP_coated [cytoplasm] → H+ [cytoplasm] + phosphate [cytoplasm] + GDP [cytoplasm] + YKR058W_OG_M1 [Golgi] | several | - | - | -
YKR058W_transportFromGolgiToOthercompartment: YKR058W OG M1 GOG G2 mature transportFromGolgiToOthercompartment | YKR058W_OG_M1_GOG_G2_mature [Golgi] → YKR058W_folding [cytoplasm] | several | - | - | -
r_0510_4_complex_formation | YKR058W_folding [cytoplasm] + 4 YLR258W_folding [nucleus] → r_0510_4_complex [cytoplasm] | several | - | - | -
YKR061W_co_translation_TC_sec_SPC_complex: YKR061W Signal peptidase | H2O [cytoplasm] + YKR061W_translocate_3 [cytoplasm] → YKR061W [endoplasmic reticulum] + YKR061W_sp [endoplasmic reticulum] | several | - | - | -
YKR061W_export_sp_to_c: YKR061W_export sp to cytosol | YKR061W_sp [endoplasmic reticulum] → YKR061W_sp [cytoplasm] | several | - | - | -
YKR061W_ERADL_sec_Sbh1p_Sss1p_Ssh1p_Cdc48p_Ubx2p_Ufd1p_Npl4p_complex: YKR061W_M9_Survaliancecplx formation of misfoled protein_Yos9p_Hrd1p_Hrd3p | 8 Ubiquitin_for_Transfer [cytoplasm] + YKR061W_M9_misf_G5 [endoplasmic reticulum] → 8 Ubiquitin [cytoplasm] + YKR061W_M9_misf_G6 [cytoplasm] | several | - | - | -
YKR061W_ERAD7A_sec_Dsk2p_Rad23p_Png1p_Uba1p_complex: YKR061W M9 ERAD sec Dsk2p Rad23p Png1p Uba1p complex | YKR061W_M9_misf_G6 [cytoplasm] → 8 N-acetyl-alpha-D-glucosamine 1-phosphate [cytoplasm] + 28 D-mannose [endoplasmic reticulum] + YKR061W_misfolding [cytoplasm] | several | - | - | -
YKR061W_COPII_ERGL_sec_Sec13p_Sec31p_Sec16p_Sed4p_Sec5p_Sec17p_complex: YKR061W_M8_COPII_common_ERGLA_Sec12p_Sar1p_Sec23p_Sec24p_Erv29p COPII formation | YKR061W_M8_COP_coated [endoplasmic reticulum] → YKR061W_M8_COP_coated [cytoplasm] | several | - | - | -
YKR061W_COPII_ERGL_sec_Ypt1p_Uso1p_bug1p_Bet3p_Bet5p_Trs20p_Trs23p_Trs31p_Trs33p_complex: YKR061W_M8_COPII_common_ERGLA_Ypt1p_Uso1p_bug1p_Bet3p_Bet5p_Trs20p_Trs23p_Trs31p_Trs33p COPII fusion | H2O [cytoplasm] + GTP [cytoplasm] + YKR061W_M8_COP_coated [cytoplasm] → H+ [cytoplasm] + phosphate [cytoplasm] + GDP [cytoplasm] + YKR061W_M8 [Golgi] | several | - | - | -
YKR061W_transportFromGolgiToOthercompartment: YKR061W M8 GNG G4 mature transportFromGolgiToOthercompartment | YKR061W_M8_GNG_G4_mature [Golgi] → YKR061W_folding [Golgi membrane] | several | - | - | -
r_0192_5_complex_formation | YKR061W_folding [Golgi membrane] → r_0192_5_complex [cytoplasm] | several | - | - | -
YKR066C_importing_m: Importing YKR066C into m | YKR066C_peptide [cytoplasm] → YKR066C_peptide [mitochondrion] | several | - | - | -
YKR066C_subunit_export_m: export YKR066C subunit from m | YKR066C_subunit [mitochondrion] → YKR066C_subunit [cytoplasm] | several | - | - | -
YKR072C_importing_n: Importing YKR072C into n | YKR072C_peptide [cytoplasm] → YKR072C_peptide [nucleus] | several | - | - | -
YKR072C_subunit_export_n: export YKR072C subunit from n | YKR072C_subunit [nucleus] → YKR072C_subunit [cytoplasm] | several | - | - | -
YKR093W_Post_translation_PSTA_sec_BIP_NEFS_complex | 15 H2O [cytoplasm] + 15 ATP [cytoplasm] + YKR093W_translocate_3 [cytoplasm] → 15 H+ [cytoplasm] + 15 phosphate [cytoplasm] + 15 ADP [cytoplasm] + YKR093W [endoplasmic reticulum] | several | - | - | -
YKR093W_ERADL_sec_Sbh1p_Sss1p_Ssh1p_Cdc48p_Ubx2p_Ufd1p_Npl4p_complex: YKR093W_Survaliancecplx formation of misfoled protein_Yos9p_Hrd1p_Hrd3p | 8 Ubiquitin_for_Transfer [cytoplasm] + YKR093W_misf_G5 [endoplasmic reticulum] → 8 Ubiquitin [cytoplasm] + YKR093W_misf_G6 [cytoplasm] | several | - | - | -
YKR093W_COPII_ERGL_sec_Sec13p_Sec31p_Sec16p_Sed4p_Sec5p_Sec17p_complex: YKR093W_COPII_common_ERGLA_Sec12p_Sar1p_Sec23p_Sec24p_Erv29p COPII formation | YKR093W_COP_coated [endoplasmic reticulum] → YKR093W_COP_coated [cytoplasm] | several | - | - | -
YKR093W_COPII_ERGL_sec_Ypt1p_Uso1p_bug1p_Bet3p_Bet5p_Trs20p_Trs23p_Trs31p_Trs33p_complex: YKR093W_COPII_common_ERGLA_Ypt1p_Uso1p_bug1p_Bet3p_Bet5p_Trs20p_Trs23p_Trs31p_Trs33p COPII fusion | H2O [cytoplasm] + GTP [cytoplasm] + YKR093W_COP_coated [cytoplasm] → H+ [cytoplasm] + phosphate [cytoplasm] + GDP [cytoplasm] + YKR093W [Golgi] | several | - | - | -
YKR093W_LDSV_sec_Arf1p_Sec3p_Sec5p_Sec6p_Sec8p_Sec10p_Sec15p_Exo70p_Exo84p_Sec4p_Chc1p_Clc1p_complex: YKR093W mature LDSV Arf1p Sec3p Sec5p Sec6p Sec8p Sec10p Sec15p Exo70p Exo84p Sec4p Chc1p Clc1p | H2O [cytoplasm] + GTP [cytoplasm] + YKR093W_mature [Golgi] → H+ [cytoplasm] + phosphate [cytoplasm] + GDP [cytoplasm] + YKR093W_folding [cell envelope] | several | - | - | -
r_4361_2_fwd_complex_formation | YKR093W_folding [cell envelope] → r_4361_2_fwd_complex [cytoplasm] | several | - | - | -
r_4361_2_rvs_complex_formation | YKR093W_folding [cell envelope] → r_4361_2_rvs_complex [cytoplasm] | several | - | - | -
r_4387_2_fwd_complex_formation | YKR093W_folding [cell envelope] → r_4387_2_fwd_complex [cytoplasm] | several | - | - | -
r_4387_2_rvs_complex_formation | YKR093W_folding [cell envelope] → r_4387_2_rvs_complex [cytoplasm] | several | - | - | -
r_4398_2_fwd_complex_formation | YKR093W_folding [cell envelope] → r_4398_2_fwd_complex [cytoplasm] | several | - | - | -
r_4398_2_rvs_complex_formation | YKR093W_folding [cell envelope] → r_4398_2_rvs_complex [cytoplasm] | several | - | - | -
r_4402_2_fwd_complex_formation | YKR093W_folding [cell envelope] → r_4402_2_fwd_complex [cytoplasm] | several | - | - | -
r_4402_2_rvs_complex_formation | YKR093W_folding [cell envelope] → r_4402_2_rvs_complex [cytoplasm] | several | - | - | -
r_4404_2_fwd_complex_formation | YKR093W_folding [cell envelope] → r_4404_2_fwd_complex [cytoplasm] | several | - | - | -
r_4404_2_rvs_complex_formation | YKR093W_folding [cell envelope] → r_4404_2_rvs_complex [cytoplasm] | several | - | - | -
r_4408_2_fwd_complex_formation | YKR093W_folding [cell envelope] → r_4408_2_fwd_complex [cytoplasm] | several | - | - | -
r_4408_2_rvs_complex_formation | YKR093W_folding [cell envelope] → r_4408_2_rvs_complex [cytoplasm] | several | - | - | -
r_4424_2_fwd_complex_formation | YKR093W_folding [cell envelope] → r_4424_2_fwd_complex [cytoplasm] | several | - | - | -
r_4424_2_rvs_complex_formation | YKR093W_folding [cell envelope] → r_4424_2_rvs_complex [cytoplasm] | several | - | - | -
r_4429_2_fwd_complex_formation | YKR093W_folding [cell envelope] → r_4429_2_fwd_complex [cytoplasm] | several | - | - | -
r_4429_2_rvs_complex_formation | YKR093W_folding [cell envelope] → r_4429_2_rvs_complex [cytoplasm] | several | - | - | -
r_4437_2_fwd_complex_formation | YKR093W_folding [cell envelope] → r_4437_2_fwd_complex [cytoplasm] | several | - | - | -
r_4437_2_rvs_complex_formation | YKR093W_folding [cell envelope] → r_4437_2_rvs_complex [cytoplasm] | several | - | - | -
r_4448_2_fwd_complex_formation | YKR093W_folding [cell envelope] → r_4448_2_fwd_complex [cytoplasm] | several | - | - | -
r_4448_2_rvs_complex_formation | YKR093W_folding [cell envelope] → r_4448_2_rvs_complex [cytoplasm] | several | - | - | -
r_4471_2_fwd_complex_formation | YKR093W_folding [cell envelope] → r_4471_2_fwd_complex [cytoplasm] | several | - | - | -
r_4471_2_rvs_complex_formation | YKR093W_folding [cell envelope] → r_4471_2_rvs_complex [cytoplasm] | several | - | - | -
r_4473_2_fwd_complex_formation | YKR093W_folding [cell envelope] → r_4473_2_fwd_complex [cytoplasm] | several | - | - | -
r_4473_2_rvs_complex_formation | YKR093W_folding [cell envelope] → r_4473_2_rvs_complex [cytoplasm] | several | - | - | -
YLL001W_importing_m: Importing YLL001W into m | YLL001W_peptide [cytoplasm] → YLL001W_peptide [mitochondrion] | several | - | - | -
YLL001W_subunit_export_m: export YLL001W subunit from m | YLL001W_subunit [mitochondrion] → YLL001W_subunit [cytoplasm] | several | - | - | -
YLL012W_importing_lp: Importing YLL012W into lp | YLL012W_peptide [cytoplasm] → YLL012W_peptide [lipid particle] | several | - | - | -
YLL012W_subunit_export_lp: export YLL012W subunit from lp | YLL012W_subunit [lipid particle] → YLL012W_subunit [cytoplasm] | several | - | - | -
YLL015W_Post_translation_PSTA_sec_BIP_NEFS_complex | 39 H2O [cytoplasm] + 39 ATP [cytoplasm] + YLL015W_translocate_3 [cytoplasm] → 39 H+ [cytoplasm] + 39 phosphate [cytoplasm] + 39 ADP [cytoplasm] + YLL015W [endoplasmic reticulum] | several | - | - | -
YLL015W_ERADL_sec_Sbh1p_Sss1p_Ssh1p_Cdc48p_Ubx2p_Ufd1p_Npl4p_complex: YLL015W_M9_Survaliancecplx formation of misfoled protein_Yos9p_Hrd1p_Hrd3p | 8 Ubiquitin_for_Transfer [cytoplasm] + YLL015W_M9_misf_G5 [endoplasmic reticulum] → 8 Ubiquitin [cytoplasm] + YLL015W_M9_misf_G6 [cytoplasm] | several | - | - | -
YLL015W_ERAD7A_sec_Dsk2p_Rad23p_Png1p_Uba1p_complex: YLL015W M9 ERAD sec Dsk2p Rad23p Png1p Uba1p complex | YLL015W_M9_misf_G6 [cytoplasm] → 2 N-acetyl-alpha-D-glucosamine 1-phosphate [cytoplasm] + 7 D-mannose [endoplasmic reticulum] + YLL015W_misfolding [cytoplasm] | several | - | - | -
YLL015W_COPII_ERGL_sec_Sec13p_Sec31p_Sec16p_Sed4p_Sec5p_Sec17p_complex: YLL015W_M8_COPII_common_ERGLA_Sec12p_Sar1p_Sec23p_Sec24p_Erv29p COPII formation | YLL015W_M8_COP_coated [endoplasmic reticulum] → YLL015W_M8_COP_coated [cytoplasm] | several | - | - | -
YLL015W_COPII_ERGL_sec_Ypt1p_Uso1p_bug1p_Bet3p_Bet5p_Trs20p_Trs23p_Trs31p_Trs33p_complex: YLL015W_M8_COPII_common_ERGLA_Ypt1p_Uso1p_bug1p_Bet3p_Bet5p_Trs20p_Trs23p_Trs31p_Trs33p COPII fusion | H2O [cytoplasm] + GTP [cytoplasm] + YLL015W_M8_COP_coated [cytoplasm] → H+ [cytoplasm] + phosphate [cytoplasm] + GDP [cytoplasm] + YLL015W_M8 [Golgi] | several | - | - | -
YLL015W_ALPtransport_sec_Apl6p_Aps3p_Apm3p_Apl5p_Vam3p_Clc1p_Chc1p_Arf1p_Swa2p_Vps1p_complex: YLL015W_M8_GNG_G4_mature_Direct vacuol transit pathway_Apl6p_Aps3p_Apm3p_Apl5p_Vam3p_Clc1p_Chc1p_Arf1p_Swa2p_Vps1p | 4 H2O [cytoplasm] + 4 GTP [cytoplasm] + YLL015W_M8_GNG_G4_mature [Golgi] → 4 H+ [cytoplasm] + 4 phosphate [cytoplasm] + 4 GDP [cytoplasm] + YLL015W_folding [vacuolar membrane] | several | - | - | -
r_1168_2_fwd_complex_formation | YLL015W_folding [vacuolar membrane] → r_1168_2_fwd_complex [cytoplasm] | several | - | - | -
r_1168_2_rvs_complex_formation | YLL015W_folding [vacuolar membrane] → r_1168_2_rvs_complex [cytoplasm] | several | - | - | -
YLL028W_Post_translation_PSTA_sec_BIP_NEFS_complex | 15 H2O [cytoplasm] + 15 ATP [cytoplasm] + YLL028W_translocate_3 [cytoplasm] → 15 H+ [cytoplasm] + 15 phosphate [cytoplasm] + 15 ADP [cytoplasm] + YLL028W [endoplasmic reticulum] | several | - | - | -
YLL028W_ERADL_sec_Sbh1p_Sss1p_Ssh1p_Cdc48p_Ubx2p_Ufd1p_Npl4p_complex: YLL028W_Survaliancecplx formation of misfoled protein_Yos9p_Hrd1p_Hrd3p | 8 Ubiquitin_for_Transfer [cytoplasm] + YLL028W_misf_G5 [endoplasmic reticulum] → 8 Ubiquitin [cytoplasm] + YLL028W_misf_G6 [cytoplasm] | several | - | - | -
YLL028W_COPII_ERGL_sec_Sec13p_Sec31p_Sec16p_Sed4p_Sec5p_Sec17p_complex: YLL028W_COPII_common_ERGLA_Sec12p_Sar1p_Sec23p_Sec24p_Erv29p COPII formation | YLL028W_COP_coated [endoplasmic reticulum] → YLL028W_COP_coated [cytoplasm] | several | - | - | -
YLL028W_COPII_ERGL_sec_Ypt1p_Uso1p_bug1p_Bet3p_Bet5p_Trs20p_Trs23p_Trs31p_Trs33p_complex: YLL028W_COPII_common_ERGLA_Ypt1p_Uso1p_bug1p_Bet3p_Bet5p_Trs20p_Trs23p_Trs31p_Trs33p COPII fusion | H2O [cytoplasm] + GTP [cytoplasm] + YLL028W_COP_coated [cytoplasm] → H+ [cytoplasm] + phosphate [cytoplasm] + GDP [cytoplasm] + YLL028W [Golgi] | several | - | - | -
YLL028W_LDSV_sec_Arf1p_Sec3p_Sec5p_Sec6p_Sec8p_Sec10p_Sec15p_Exo70p_Exo84p_Sec4p_Chc1p_Clc1p_complex: YLL028W mature LDSV Arf1p Sec3p Sec5p Sec6p Sec8p Sec10p Sec15p Exo70p Exo84p Sec4p Chc1p Clc1p | H2O [cytoplasm] + GTP [cytoplasm] + YLL028W_mature [Golgi] → H+ [cytoplasm] + phosphate [cytoplasm] + GDP [cytoplasm] + YLL028W_folding [cell envelope] | several | - | - | -
r_1251_1_fwd_complex_formation | YLL028W_folding [cell envelope] → r_1251_1_fwd_complex [cytoplasm] | several | - | - | -
r_1251_1_rvs_complex_formation | YLL028W_folding [cell envelope] → r_1251_1_rvs_complex [cytoplasm] | several | - | - | -
r_1252_1_fwd_complex_formation | YLL028W_folding [cell envelope] → r_1252_1_fwd_complex [cytoplasm] | several | - | - | -
r_1252_1_rvs_complex_formation | YLL028W_folding [cell envelope] → r_1252_1_rvs_complex [cytoplasm] | several | - | - | -
r_1260_4_fwd_complex_formation | YLL028W_folding [cell envelope] → r_1260_4_fwd_complex [cytoplasm] | several | - | - | -
r_1260_4_rvs_complex_formation | YLL028W_folding [cell envelope] → r_1260_4_rvs_complex [cytoplasm] | several | - | - | -
r_1261_1_fwd_complex_formation | YLL028W_folding [cell envelope] → r_1261_1_fwd_complex [cytoplasm] | several | - | - | -
r_1261_1_rvs_complex_formation | YLL028W_folding [cell envelope] → r_1261_1_rvs_complex [cytoplasm] | several | - | - | -
r_1262_2_fwd_complex_formation | YLL028W_folding [cell envelope] → r_1262_2_fwd_complex [cytoplasm] | several | - | - | -
r_1262_2_rvs_complex_formation | YLL028W_folding [cell envelope] → r_1262_2_rvs_complex [cytoplasm] | several | - | - | -
r_1263_2_fwd_complex_formation | YLL028W_folding [cell envelope] → r_1263_2_fwd_complex [cytoplasm] | several | - | - | -
r_1263_2_rvs_complex_formation | YLL028W_folding [cell envelope] → r_1263_2_rvs_complex [cytoplasm] | several | - | - | -
YLL031C_Post_translation_PSTB_sec_Get1_Get2_complex | YLL031C_translocate_2 [cytoplasm] → YLL031C [endoplasmic reticulum] | several | - | - | -
YLL031C_GPIRII_sec_Bst1p_complex: YLL031C_GPI_removes the acyl chain from the inositol_Bst1p | YLL031C_GPI_G1 [endoplasmic reticulum] → palmitate [endoplasmic reticulum membrane] + YLL031C_GPI_G2 [endoplasmic reticulum] | several | - | - | -
YLL031C_ERADM_sec_Sbh1p_Sss1p_Ssh1p_Cdc48p_Ubx2p_Ufd1p_Npl4p_complex: YLL031C GPI G6 M9 ERADM sec Sbh1p Sss1p Ssh1p Cdc48p Ubx2p Ufd1p Npl4p complex | 8 Ubiquitin_for_Transfer [cytoplasm] + YLL031C_GPI_G6_M9_misf_G5 [endoplasmic reticulum] → 8 Ubiquitin [cytoplasm] + YLL031C_GPI_G6_M9_misf_G6 [cytoplasm] | several | - | - | -
YLL031C_ERAD7A_sec_Dsk2p_Rad23p_Png1p_Uba1p_complex: YLL031C GPI G6 M9 ERAD sec Dsk2p Rad23p Png1p Uba1p complex | YLL031C_GPI_G6_M9_misf_G6 [cytoplasm] → 20 N-acetyl-alpha-D-glucosamine 1-phosphate [cytoplasm] + 70 D-mannose [endoplasmic reticulum] + YLL031C_misfolding [cytoplasm] | several | - | - | -
YLL031C_COPII_ERGL_sec_Sec13p_Sec31p_Sec16p_Sed4p_Sec5p_Sec17p_complex: YLL031C_GPI_G6_M8_COPII_GPI_ERGLB_Sec13p_Sec31p_Sec16p_Sed4p_Sec5p_Sec17p COPII formation | YLL031C_GPI_G6_M8_GPI_G1_COP [endoplasmic reticulum] → YLL031C_GPI_G6_M8_GPI_G2_COP [cytoplasm] | several | - | - | -
YLL031C_COPII_ERGL_sec_Ypt1p_Uso1p_bug1p_Bet3p_Bet5p_Trs20p_Trs23p_Trs31p_Trs33p_complex: YLL031C_GPI_G6_M8_COPII_GPI_ERGLB_Ypt1p_Uso1p_bug1p_Bet3p_Bet5p_Trs20p_Trs23p_Trs31p_Trs33p COPII fusion | H2O [cytoplasm] + GTP [cytoplasm] + YLL031C_GPI_G6_M8_GPI_G2_COP [cytoplasm] → H+ [cytoplasm] + phosphate [cytoplasm] + GDP [cytoplasm] + YLL031C_GPI_G6_M8 [Golgi] | several | - | - | -
YLL031C_GLER_COPI_formation_sec_Arf1p_Gea1p_Gea2p_Rer1p_Erd2p_Cop1p_Sec26p_Sec27p_Sec21p_Ret2p_Sec28p_Ret3p_complex: YLL031C GPI G6 M8 GNG G4 mature GLER COPI formation Arf1p Gea1p Gea2p Rer1p Erd2p Cop1p Sec26p Sec27p Sec21p Ret2p Sec28p Ret3p | 2 H2O [cytoplasm] + 2 GTP [cytoplasm] + YLL031C_GPI_G6_M8_GNG_G4_mature [Golgi] → 2 H+ [cytoplasm] + 2 phosphate [cytoplasm] + 2 GDP [cytoplasm] + YLL031C_GPI_G6_M8_GNG_G4_mature_COPI_G1 [cytoplasm] | several | - | - | -
YLL031C_GLER_COPI_uncoating_and_fission_sec_Rer1p_Ret2p_Cop1p_Sec27p_Sec21p_Bet1p_complex: YLL031C GPI G6 M8 GNG G4 mature GLER COPI uncoating and fission Rer1p Ret2p Cop1p Sec27p Sec21p Bet1p | YLL031C_GPI_G6_M8_GNG_G4_mature_COPI_G1 [cytoplasm] → YLL031C_mature [endoplasmic reticulum] | several | - | - | -
YLL031C_GLER3_Final_demand: YLL031C_GPI_G6_M8_GNG_G4_mature_GLER3_final demand | YLL031C_mature [endoplasmic reticulum] → YLL031C_folding [endoplasmic reticulum membrane] | several | - | - | -
r_0523_2_fwd_complex_formation | YLL031C_folding [endoplasmic reticulum membrane] → r_0523_2_fwd_complex [cytoplasm] | several | - | - | -
r_0523_2_rvs_complex_formation | YLL031C_folding [endoplasmic reticulum membrane] → r_0523_2_rvs_complex [cytoplasm] | several | - | - | -
r_4709_1_complex_formation | YLL031C_folding [endoplasmic reticulum membrane] → r_4709_1_complex [cytoplasm] | several | - | - | -
YLL041C_importing_m: Importing YLL041C into m | YLL041C_peptide [cytoplasm] → YLL041C_peptide [mitochondrion] | several | - | - | -
YLL041C_subunit_export_m: export YLL041C subunit from m | YLL041C_subunit [mitochondrion] → YLL041C_subunit [cytoplasm] | several | - | - | -
YLL043W_Post_translation_PSTA_sec_BIP_NEFS_complex | 17 H2O [cytoplasm] + 17 ATP [cytoplasm] + YLL043W_translocate_3 [cytoplasm] → 17 H+ [cytoplasm] + 17 phosphate [cytoplasm] + 17 ADP [cytoplasm] + YLL043W [endoplasmic reticulum] | several | - | - | -
YLL043W_ERADL_sec_Sbh1p_Sss1p_Ssh1p_Cdc48p_Ubx2p_Ufd1p_Npl4p_complex: YLL043W_Survaliancecplx formation of misfoled protein_Yos9p_Hrd1p_Hrd3p | 8 Ubiquitin_for_Transfer [cytoplasm] + YLL043W_misf_G5 [endoplasmic reticulum] → 8 Ubiquitin [cytoplasm] + YLL043W_misf_G6 [cytoplasm] | several | - | - | -
YLL043W_COPII_ERGL_sec_Sec13p_Sec31p_Sec16p_Sed4p_Sec5p_Sec17p_complex: YLL043W_COPII_common_ERGLA_Sec12p_Sar1p_Sec23p_Sec24p_Erv29p COPII formation | YLL043W_COP_coated [endoplasmic reticulum] → YLL043W_COP_coated [cytoplasm] | several | - | - | -
YLL043W_COPII_ERGL_sec_Ypt1p_Uso1p_bug1p_Bet3p_Bet5p_Trs20p_Trs23p_Trs31p_Trs33p_complex: YLL043W_COPII_common_ERGLA_Ypt1p_Uso1p_bug1p_Bet3p_Bet5p_Trs20p_Trs23p_Trs31p_Trs33p COPII fusion | H2O [cytoplasm] + GTP [cytoplasm] + YLL043W_COP_coated [cytoplasm] → H+ [cytoplasm] + phosphate [cytoplasm] + GDP [cytoplasm] + YLL043W [Golgi] | several | - | - | -
YLL043W_LDSV_sec_Arf1p_Sec3p_Sec5p_Sec6p_Sec8p_Sec10p_Sec15p_Exo70p_Exo84p_Sec4p_Chc1p_Clc1p_complex: YLL043W mature LDSV Arf1p Sec3p Sec5p Sec6p Sec8p Sec10p Sec15p Exo70p Exo84p Sec4p Chc1p Clc1p | H2O [cytoplasm] + GTP [cytoplasm] + YLL043W_mature [Golgi] → H+ [cytoplasm] + phosphate [cytoplasm] + GDP [cytoplasm] + YLL043W_folding [cell envelope] | several | - | - | -
r_1172_2_complex_formation | YLL043W_folding [cell envelope] → r_1172_2_complex [cytoplasm] | several | - | - | -
r_2105_2_fwd_complex_formation | YLL043W_folding [cell envelope] → r_2105_2_fwd_complex [cytoplasm] | several | - | - | -
r_2105_2_rvs_complex_formation | YLL043W_folding [cell envelope] → r_2105_2_rvs_complex [cytoplasm] | several | - | - | -
YLL048C_Post_translation_PSTA_sec_BIP_NEFS_complex | 42 H2O [cytoplasm] + 42 ATP [cytoplasm] + YLL048C_translocate_3 [cytoplasm] → 42 H+ [cytoplasm] + 42 phosphate [cytoplasm] + 42 ADP [cytoplasm] + YLL048C [endoplasmic reticulum] | several | - | - | -
YLL048C_ERADL_sec_Sbh1p_Sss1p_Ssh1p_Cdc48p_Ubx2p_Ufd1p_Npl4p_complex: YLL048C_M9_Survaliancecplx formation of misfoled protein_Yos9p_Hrd1p_Hrd3p | 8 Ubiquitin_for_Transfer [cytoplasm] + YLL048C_M9_misf_G5 [endoplasmic reticulum] → 8 Ubiquitin [cytoplasm] + YLL048C_M9_misf_G6 [cytoplasm] | several | - | - | -
YLL048C_ERAD7A_sec_Dsk2p_Rad23p_Png1p_Uba1p_complex: YLL048C M9 ERAD sec Dsk2p Rad23p Png1p Uba1p complex | YLL048C_M9_misf_G6 [cytoplasm] → 4 N-acetyl-alpha-D-glucosamine 1-phosphate [cytoplasm] + 14 D-mannose [endoplasmic reticulum] + YLL048C_misfolding [cytoplasm] | several | - | - | -
YLL048C_COPII_ERGL_sec_Sec13p_Sec31p_Sec16p_Sed4p_Sec5p_Sec17p_complex: YLL048C_M8_COPII_common_ERGLA_Sec12p_Sar1p_Sec23p_Sec24p_Erv29p COPII formation | YLL048C_M8_COP_coated [endoplasmic reticulum] → YLL048C_M8_COP_coated [cytoplasm] | several | - | - | -
YLL048C_COPII_ERGL_sec_Ypt1p_Uso1p_bug1p_Bet3p_Bet5p_Trs20p_Trs23p_Trs31p_Trs33p_complex: YLL048C_M8_COPII_common_ERGLA_Ypt1p_Uso1p_bug1p_Bet3p_Bet5p_Trs20p_Trs23p_Trs31p_Trs33p COPII fusion | H2O [cytoplasm] + GTP [cytoplasm] + YLL048C_M8_COP_coated [cytoplasm] → H+ [cytoplasm] + phosphate [cytoplasm] + GDP [cytoplasm] + YLL048C_M8 [Golgi] | several | - | - | -
YLL048C_CPYI_sec_Gga1p_Gga2p_Arf1p_Apl4p_Apl2p_Apm1p_Aps1p_Chc1p_Clc1p_Pep12p_Vps45p_Vps5p_Swa2p_complex: YLL048C M8 GNG G4 mature CPYI Gga1p Gga2p Arf1p Apl4p Apl2p Apm1p Aps1p Chc1p Clc1p Pep12p Vps45p Vps5p Swa2p | 4 H2O [cytoplasm] + 4 GTP [cytoplasm] + YLL048C_M8_GNG_G4_mature [Golgi] → 4 H+ [cytoplasm] + 4 phosphate [cytoplasm] + 4 GDP [cytoplasm] + YLL048C_M8_GNG_G4_mature_CPY_G1 [vacuole] | several | - | - | -
YLL048C_CPYII_sec_Vps4p_Vps27p_Apl6p_Aps3p_Apm3p_Apl5p_Vam3p_complex: YLL048C M8 GNG G4 mature CPYII Vps4p Vps27p Apl6p Aps3p Apm3p Apl5p Vam3p | H2O [cytoplasm] + ATP [cytoplasm] + YLL048C_M8_GNG_G4_mature_CPY_G1 [vacuole] → H+ [cytoplasm] + phosphate [cytoplasm] + ADP [cytoplasm] + YLL048C_folding [vacuole] | several | - | - | -
r_1028_complex_formation | YLL048C_folding [vacuole] → r_1028_complex [cytoplasm] | several | - | - | -
YLL051C_co_translation_TC_sec_SPC_complex: YLL051C Signal peptidase | H2O [cytoplasm] + YLL051C_translocate_3 [cytoplasm] → YLL051C [endoplasmic reticulum] + YLL051C_sp [endoplasmic reticulum] | several | - | - | -
YLL051C_export_sp_to_c: YLL051C_export sp to cytosol | YLL051C_sp [endoplasmic reticulum] → YLL051C_sp [cytoplasm] | several | - | - | -
YLL051C_ERADL_sec_Sbh1p_Sss1p_Ssh1p_Cdc48p_Ubx2p_Ufd1p_Npl4p_complex: YLL051C_M9_Survaliancecplx formation of misfoled protein_Yos9p_Hrd1p_Hrd3p | 8 Ubiquitin_for_Transfer [cytoplasm] + YLL051C_M9_misf_G5 [endoplasmic reticulum] → 8 Ubiquitin [cytoplasm] + YLL051C_M9_misf_G6 [cytoplasm] | several | - | - | -
YLL051C_ERAD7A_sec_Dsk2p_Rad23p_Png1p_Uba1p_complex: YLL051C M9 ERAD sec Dsk2p Rad23p Png1p Uba1p complex | YLL051C_M9_misf_G6 [cytoplasm] → 6 N-acetyl-alpha-D-glucosamine 1-phosphate [cytoplasm] + 21 D-mannose [endoplasmic reticulum] + YLL051C_misfolding [cytoplasm] | several | - | - | -
YLL051C_COPII_ERGL_sec_Sec13p_Sec31p_Sec16p_Sed4p_Sec5p_Sec17p_complex: YLL051C_M8_COPII_common_ERGLA_Sec12p_Sar1p_Sec23p_Sec24p_Erv29p COPII formation | YLL051C_M8_COP_coated [endoplasmic reticulum] → YLL051C_M8_COP_coated [cytoplasm] | several | - | - | -
YLL051C_COPII_ERGL_sec_Ypt1p_Uso1p_bug1p_Bet3p_Bet5p_Trs20p_Trs23p_Trs31p_Trs33p_complex: YLL051C_M8_COPII_common_ERGLA_Ypt1p_Uso1p_bug1p_Bet3p_Bet5p_Trs20p_Trs23p_Trs31p_Trs33p COPII fusion | H2O [cytoplasm] + GTP [cytoplasm] + YLL051C_M8_COP_coated [cytoplasm] → H+ [cytoplasm] + phosphate [cytoplasm] + GDP [cytoplasm] + YLL051C_M8 [Golgi] | several | - | - | -
YLL051C_LDSV_sec_Arf1p_Sec3p_Sec5p_Sec6p_Sec8p_Sec10p_Sec15p_Exo70p_Exo84p_Sec4p_Chc1p_Clc1p_complex: YLL051C M8 GNG G4 mature LDSV Arf1p Sec3p Sec5p Sec6p Sec8p Sec10p Sec15p Exo70p Exo84p Sec4p Chc1p Clc1p | H2O [cytoplasm] + GTP [cytoplasm] + YLL051C_M8_GNG_G4_mature [Golgi] → H+ [cytoplasm] + phosphate [cytoplasm] + GDP [cytoplasm] + YLL051C_folding [cell envelope] | several | - | - | -
r_4276_fwd_complex_formation | YLL051C_folding [cell envelope] → r_4276_fwd_complex [cytoplasm] | several | - | - | -
r_4276_rvs_complex_formation | YLL051C_folding [cell envelope] → r_4276_rvs_complex [cytoplasm] | several | - | - | -
YLL052C_Post_translation_PSTA_sec_BIP_NEFS_complex | 4 H2O [cytoplasm] + 4 ATP [cytoplasm] + YLL052C_translocate_3 [cytoplasm] → 4 H+ [cytoplasm] + 4 phosphate [cytoplasm] + 4 ADP [cytoplasm] + YLL052C [endoplasmic reticulum] | several | - | - | -
YLL052C_ERADM_sec_Sbh1p_Sss1p_Ssh1p_Cdc48p_Ubx2p_Ufd1p_Npl4p_complex | 8 Ubiquitin_for_Transfer [cytoplasm] + YLL052C_misf_G5 [endoplasmic reticulum] → 8 Ubiquitin [cytoplasm] + YLL052C_misf_G6 [cytoplasm] | several | - | - | -
YLL052C_COPII_ERGL_sec_Sec13p_Sec31p_Sec16p_Sed4p_Sec5p_Sec17p_complex: YLL052C_COPII_common_ERGLA_Sec12p_Sar1p_Sec23p_Sec24p_Erv29p COPII formation | YLL052C_COP_coated [endoplasmic reticulum] → YLL052C_COP_coated [cytoplasm] | several | - | - | -
YLL052C_COPII_ERGL_sec_Ypt1p_Uso1p_bug1p_Bet3p_Bet5p_Trs20p_Trs23p_Trs31p_Trs33p_complex: YLL052C_COPII_common_ERGLA_Ypt1p_Uso1p_bug1p_Bet3p_Bet5p_Trs20p_Trs23p_Trs31p_Trs33p COPII fusion | H2O [cytoplasm] + GTP [cytoplasm] + YLL052C_COP_coated [cytoplasm] → H+ [cytoplasm] + phosphate [cytoplasm] + GDP [cytoplasm] + YLL052C [Golgi] | several | - | - | -
YLL052C_GLER_COPI_formation_sec_Arf1p_Gea1p_Gea2p_Rer1p_Erd2p_Cop1p_Sec26p_Sec27p_Sec21p_Ret2p_Sec28p_Ret3p_complex: YLL052C mature GLER COPI formation Arf1p Gea1p Gea2p Rer1p Erd2p Cop1p Sec26p Sec27p Sec21p Ret2p Sec28p Ret3p | 2 H2O [cytoplasm] + 2 GTP [cytoplasm] + YLL052C_mature [Golgi] → 2 H+ [cytoplasm] + 2 phosphate [cytoplasm] + 2 GDP [cytoplasm] + YLL052C_mature_COPI_G1 [cytoplasm] | several | - | - | -
YLL052C_GLER_COPI_uncoating_and_fission_sec_Rer1p_Ret2p_Cop1p_Sec27p_Sec21p_Bet1p_complex: YLL052C mature GLER COPI uncoating and fission Rer1p Ret2p Cop1p Sec27p Sec21p Bet1p | YLL052C_mature_COPI_G1 [cytoplasm] → YLL052C_mature [endoplasmic reticulum] | several | - | - | -
YLL052C_GLER3_Final_demand: YLL052C_mature_GLER3_final demand | YLL052C_mature [endoplasmic reticulum] → YLL052C_folding [endoplasmic reticulum membrane] | several | - | - | -
r_1277_1_fwd_complex_formation | YLL052C_folding [endoplasmic reticulum membrane] → r_1277_1_fwd_complex [cytoplasm] | several | - | - | -
r_1277_1_rvs_complex_formation | YLL052C_folding [endoplasmic reticulum membrane] → r_1277_1_rvs_complex [cytoplasm] | several | - | - | -
r_2094_1_fwd_complex_formation | YLL052C_folding [endoplasmic reticulum membrane] → r_2094_1_fwd_complex [cytoplasm] | several | - | - | -
r_2094_1_rvs_complex_formation | YLL052C_folding [endoplasmic reticulum membrane] → r_2094_1_rvs_complex [cytoplasm] | several | - | - | -
r_3526_1_fwd_complex_formation | YLL052C_folding [endoplasmic reticulum membrane] → r_3526_1_fwd_complex [cytoplasm] | several | - | - | -
r_3526_1_rvs_complex_formation | YLL052C_folding [endoplasmic reticulum membrane] → r_3526_1_rvs_complex [cytoplasm] | several | - | - | -
r_3604_1_fwd_complex_formation | YLL052C_folding [endoplasmic reticulum membrane] → r_3604_1_fwd_complex [cytoplasm] | several | - | - | -
r_3604_1_rvs_complex_formation | YLL052C_folding [endoplasmic reticulum membrane] → r_3604_1_rvs_complex [cytoplasm] | several | - | - | -
YLL053C_co_translation_TC_sec_SPC_complex: YLL053C Signal peptidase | H2O [cytoplasm] + YLL053C_translocate_3 [cytoplasm] → YLL053C [endoplasmic reticulum] + YLL053C_sp [endoplasmic reticulum] | several | - | - | -
YLL053C_export_sp_to_c: YLL053C_export sp to cytosol | YLL053C_sp [endoplasmic reticulum] → YLL053C_sp [cytoplasm] | several | - | - | -
YLL053C_ERADL_sec_Sbh1p_Sss1p_Ssh1p_Cdc48p_Ubx2p_Ufd1p_Npl4p_complex: YLL053C_Survaliancecplx formation of misfoled protein_Yos9p_Hrd1p_Hrd3p | 8 Ubiquitin_for_Transfer [cytoplasm] + YLL053C_misf_G5 [endoplasmic reticulum] → 8 Ubiquitin [cytoplasm] + YLL053C_misf_G6 [cytoplasm] | several | - | - | -
YLL053C_COPII_ERGL_sec_Sec13p_Sec31p_Sec16p_Sed4p_Sec5p_Sec17p_complex: YLL053C_COPII_common_ERGLA_Sec12p_Sar1p_Sec23p_Sec24p_Erv29p COPII formation | YLL053C_COP_coated [endoplasmic reticulum] → YLL053C_COP_coated [cytoplasm] | several | - | - | -
YLL053C_COPII_ERGL_sec_Ypt1p_Uso1p_bug1p_Bet3p_Bet5p_Trs20p_Trs23p_Trs31p_Trs33p_complex: YLL053C_COPII_common_ERGLA_Ypt1p_Uso1p_bug1p_Bet3p_Bet5p_Trs20p_Trs23p_Trs31p_Trs33p COPII fusion | H2O [cytoplasm] + GTP [cytoplasm] + YLL053C_COP_coated [cytoplasm] → H+ [cytoplasm] + phosphate [cytoplasm] + GDP [cytoplasm] + YLL053C [Golgi] | several | - | - | -
YLL053C_LDSV_sec_Arf1p_Sec3p_Sec5p_Sec6p_Sec8p_Sec10p_Sec15p_Exo70p_Exo84p_Sec4p_Chc1p_Clc1p_complex: YLL053C mature LDSV Arf1p Sec3p Sec5p Sec6p Sec8p Sec10p Sec15p Exo70p Exo84p Sec4p Chc1p Clc1p | H2O [cytoplasm] + GTP [cytoplasm] + YLL053C_mature [Golgi] → H+ [cytoplasm] + phosphate [cytoplasm] + GDP [cytoplasm] + YLL053C_folding [cell envelope] | several | - | - | -
r_3604_2_fwd_complex_formation | YLL053C_folding [cell envelope] → r_3604_2_fwd_complex [cytoplasm] | several | - | - | -
r_3604_2_rvs_complex_formation | YLL053C_folding [cell envelope] → r_3604_2_rvs_complex [cytoplasm] | several | - | - | -
YLL060C_importing_m: Importing YLL060C into m | YLL060C_peptide [cytoplasm] → YLL060C_peptide [mitochondrion] | several | - | - | -
YLL060C_subunit_export_m: export YLL060C subunit from m | YLL060C_subunit [mitochondrion] → YLL060C_subunit [cytoplasm] | several | - | - | -
YLL061W_Post_translation_PSTA_sec_BIP_NEFS_complex | 15 H2O [cytoplasm] + 15 ATP [cytoplasm] + YLL061W_translocate_3 [cytoplasm] → 15 H+ [cytoplasm] + 15 phosphate [cytoplasm] + 15 ADP [cytoplasm] + YLL061W [endoplasmic reticulum] | several | - | - | -
YLL061W_ERADL_sec_Sbh1p_Sss1p_Ssh1p_Cdc48p_Ubx2p_Ufd1p_Npl4p_complex: YLL061W_Survaliancecplx formation of misfoled protein_Yos9p_Hrd1p_Hrd3p | 8 Ubiquitin_for_Transfer [cytoplasm] + YLL061W_misf_G5 [endoplasmic reticulum] → 8 Ubiquitin [cytoplasm] + YLL061W_misf_G6 [cytoplasm] | several | - | - | -
YLL061W_COPII_ERGL_sec_Sec13p_Sec31p_Sec16p_Sed4p_Sec5p_Sec17p_complex: YLL061W_COPII_common_ERGLA_Sec12p_Sar1p_Sec23p_Sec24p_Erv29p COPII formation | YLL061W_COP_coated [endoplasmic reticulum] → YLL061W_COP_coated [cytoplasm] | several | - | - | -
YLL061W_COPII_ERGL_sec_Ypt1p_Uso1p_bug1p_Bet3p_Bet5p_Trs20p_Trs23p_Trs31p_Trs33p_complex: YLL061W_COPII_common_ERGLA_Ypt1p_Uso1p_bug1p_Bet3p_Bet5p_Trs20p_Trs23p_Trs31p_Trs33p COPII fusion | H2O [cytoplasm] + GTP [cytoplasm] + YLL061W_COP_coated [cytoplasm] → H+ [cytoplasm] + phosphate [cytoplasm] + GDP [cytoplasm] + YLL061W [Golgi] | several | - | - | -
YLL061W_LDSV_sec_Arf1p_Sec3p_Sec5p_Sec6p_Sec8p_Sec10p_Sec15p_Exo70p_Exo84p_Sec4p_Chc1p_Clc1p_complex: YLL061W mature LDSV Arf1p Sec3p Sec5p Sec6p Sec8p Sec10p Sec15p Exo70p Exo84p Sec4p Chc1p Clc1p | H2O [cytoplasm] + GTP [cytoplasm] + YLL061W_mature [Golgi] → H+ [cytoplasm] + phosphate [cytoplasm] + GDP [cytoplasm] + YLL061W_folding [cell envelope] | several | - | - | -
r_1257_complex_formation | YLL061W_folding [cell envelope] → r_1257_complex [cytoplasm] | several | - | - | -
YLR020C_co_translation_TC_sec_SPC_complex: YLR020C Signal peptidase | H2O [cytoplasm] + YLR020C_translocate_3 [cytoplasm] → YLR020C [endoplasmic reticulum] + YLR020C_sp [endoplasmic reticulum] | several | - | - | -
YLR020C_export_sp_to_c: YLR020C_export sp to cytosol | YLR020C_sp [endoplasmic reticulum] → YLR020C_sp [cytoplasm] | several | - | - | -
YLR020C_ERADL_sec_Sbh1p_Sss1p_Ssh1p_Cdc48p_Ubx2p_Ufd1p_Npl4p_complex: YLR020C_Survaliancecplx formation of misfoled protein_Yos9p_Hrd1p_Hrd3p | 8 Ubiquitin_for_Transfer [cytoplasm] + YLR020C_misf_G5 [endoplasmic reticulum] → 8 Ubiquitin [cytoplasm] + YLR020C_misf_G6 [cytoplasm] | several | - | - | -
YLR020C_COPII_ERGL_sec_Sec13p_Sec31p_Sec16p_Sed4p_Sec5p_Sec17p_complex: YLR020C_COPII_common_ERGLA_Sec12p_Sar1p_Sec23p_Sec24p_Erv29p COPII formation | YLR020C_COP_coated [endoplasmic reticulum] → YLR020C_COP_coated [cytoplasm] | several | - | - | -
YLR020C_COPII_ERGL_sec_Ypt1p_Uso1p_bug1p_Bet3p_Bet5p_Trs20p_Trs23p_Trs31p_Trs33p_complex: YLR020C_COPII_common_ERGLA_Ypt1p_Uso1p_bug1p_Bet3p_Bet5p_Trs20p_Trs23p_Trs31p_Trs33p COPII fusion | H2O [cytoplasm] + GTP [cytoplasm] + YLR020C_COP_coated [cytoplasm] → H+ [cytoplasm] + phosphate [cytoplasm] + GDP [cytoplasm] + YLR020C [Golgi] | several | - | - | -